SRR9222445.asm1 (Gibbons-Lab/2021_microbiome_course_data), a genome-scale metabolic model of an organism or community that the file does not name: subsystems with one or two reactions
The model file names no subsystems; reactions are grouped by the subsystem or pathway that their identifiers have in BiGG, VMH, KEGG or MetaCyc, so a group may be only a fragment of its pathway.

1. 1,3-propanediol dehydrogenase
   H+ + L-Lactaldehyde + NADPH <-> 1,3-Propanediol + NADP+  (cytosol)
   Genes: k141_904_76
2. Manose epimerase
   D-Mannose <-> D-Glucose  (cytosol)
Subsystem: Alternate Carbon

1. 2-dehydropantoate formaldehyde-lyase (3-methyl-2-oxobutanoate-forming), EC 2.1.2.11, 4.1.2.12
   2-Dehydropantoate <-> 3-Methyl-2-oxobutanoate + Formaldehyde  (cytosol)
   Genes: k141_1020_65
2. Pantoate---beta-alanine ligase, EC 6.3.2.1
   Beta-Alanine + ATP + (R)-Pantoate -> AMP + H+ + (R)-Pantothenate + Diphosphate  (cytosol)
   Genes: k141_1020_66
Subsystem: Pantothenate and CoA biosynthesis

1. 2 succinyl 6 hydroxy 2 4 cyclohexadiene 1 carboxylate synthase, EC 2.2.1.9, 2.5.1.64, 4.1.1.71, 4.1.3.-, 4.2.99.20
   2-Oxoglutarate + H+ + Isochorismate <-> 2-Succinyl-6-hydroxy-2,4-cyclohexadiene-1-carboxylate + CO2 + Pyruvate  (cytosol)
   Genes: k141_224_20
2. R05611
   All-trans-Heptaprenyl diphosphate + Isopentenyl diphosphate -> All-trans-Octaprenyl diphosphate + Diphosphate  (cytosol)
Subsystem: Ubiquinone and other terpenoid-quinone biosynthesis

1. 3-Aminopropanoate 2-oxoglutarate aminotransferase
   2-Oxoglutarate + Beta-Alanine <-> L-Glutamate + Malonate semialdehyde  (cytosol)
   Genes: k141_1020_56
Subsystem: Alanine, aspartate and glutamate metabolism

1. 3 Methyl 2 oxopentanoate decarboxylase, EC 4.1.1.72
   (S)-3-Methyl-2-oxopentanoate + H+ -> 2 methylbutyraldehyde + CO2  (cytosol)
   Genes: k141_1098_221
Subsystem: Complex Alcohol Metabolism

1. 3-oxoadipyl-CoA thiolase, EC 2.3.1.16, 2.3.1.174
   CoA + 3-Oxoadipyl-CoA -> Acetyl-CoA + Succinyl-CoA  (cytosol)
   Genes: k141_460_55
Subsystem: Benzoate degradation

1. 4-Aminobutyraldehyde:NAD+ oxidoreductase, EC 1.2.1.3
   4-Aminobutanal + H2O + NADP+ <-> 4-Aminobutanoate + 2 H+ + NADPH  (cytosol)
   Genes: k141_1062_147
Subsystem: Urea cycle and metabolism of amino groups

1. 6 aminopenicillanic acid transport via outer membrane porin
   6 Aminopenicillanic acid [extracellular space] <-> 6 Aminopenicillanic acid [periplasm]
   Genes: k141_1098_349
2. Penicillin transport via outer membrane porin
   Penicillin G C16H18N2O4S [extracellular space] <-> Penicillin G C16H18N2O4S [periplasm]
   Genes: k141_1098_349
Subsystem: penicillin breakdown

1. Acetoacetyl CoA reductase, EC 1.1.1.36
   Acetoacetyl-CoA + H+ + NADPH <-> (R)-3-Hydroxybutyryl-CoA + NADP+  (cytosol)
   Genes: k141_776_158 or k141_805_198
Subsystem: PHB byosynthesis

1. Phosphoacetylglucosamine mutase, EC 5.4.2.3
   N-Acetyl-D-glucosamine 6-phosphate <-> N-Acetyl-D-glucosamine 1-phosphate  (cytosol)
   Genes: k141_359_114
Subsystem: Aminosugars metabolism

1. Acetolactate synthase (step 2)
   2-(alpha-Hydroxyethyl)thiamine diphosphate + Pyruvate -> (S)-2-Acetolactate + Thiamine diphosphate  (cytosol)
   Genes: k141_1062_85 or k141_1098_221
Subsystem: Amino acid metabolism: Valine, Leucine and Isoleucine biosynthesis

1. Acetoin dehydrogenase
   R Acetoin + CoA + NAD+ -> Acetaldehyde + Acetyl-CoA + H+ + NADH  (cytosol)
   Genes: k141_1062_83 or k141_1166_69
Subsystem: Alternate Carbon, Butanediol Metabolism

1. MNXR85327, EC 3.5.1.90
   Adenosyl cobinamide + H2O <-> Adenosyl-cobyric acid + 1-Aminopropan-2-ol  (cytosol)
   Genes: k141_622_70
Subsystem: Vitamins & Cofactor Biosynthesis

1. 2 aminoethylphosphonate pyruvate transaminase, EC 2.6.1.37
   2-Aminoethylphosphonate + Pyruvate -> Phosphonoacetaldehyde + L-Alanine + H+  (cytosol)
   Genes: k141_1147_182
2. Phosphonoacetaldehyde hydrolase, EC 3.11.1.1
   Phosphonoacetaldehyde + H2O -> Acetaldehyde + Phosphate  (cytosol)
   Genes: k141_1147_182
Subsystem: aminophosphonate metabolism

1. 2 aminoethylphosphonate pyruvate transaminase
   2-Aminoethylphosphonate + Pyruvate <-> L-Alanine + Phosphonoacetaldehyde + H+  (cytosol)
2. Phosphonoacetaldehyde hydrolase
   H2O + Phosphonoacetaldehyde -> Acetaldehyde + Phosphate  (cytosol)
   Genes: k141_1147_182
Subsystem: Phosphonate and phosphinate metabolism

1. 4 amino 5 hydroxymethyl 2 methylpyrimidine synthetase
   5-amino-1-(5-phospho-D-ribosyl)imidazole + H2O -> 4-Amino-5-hydroxymethyl-2-methylpyrimidine + Glycolaldehyde + 0.5 O2 + Phosphate  (cytosol)
   Genes: k141_890_16
2. Biotin synthase, EC 2.8.1.6
   Dethiobiotin + 2 Sulfur -> Biotin + Hydrogen sulfide  (cytosol)
   Genes: k141_622_11
Subsystem: Coenzymes and prosthetic groups

1. O-aceytlhomoserine thiol lyase
   O Acetyl L homoserine + Hydrogen sulfide -> Acetate + L-Homocysteine + H+  (cytosol)
   Genes: k141_1014_42
Subsystem: Amino acid metabolism: Cysteine and Methionine metabolism

1. Phosphoribosylaminoimidazole carboxylase, EC 4.1.1.21
   5-amino-1-(5-phospho-D-ribosyl)imidazole + CO2 <-> 5-amino-1-(5-phospho-D-ribosyl)imidazole-4-carboxylate + H+  (cytosol)
   Genes: k141_805_87 or k141_805_88 or (k141_805_87 and k141_805_88)
Subsystem: IMP Biosynthesis

1. Alcohol dehydrogenase Propanal, EC 1.1.1.1, 1.1.1.2, 1.1.1.202, 1.1.1.21, 1.1.1.51
   H+ + NADH + Propanal <-> NAD+ + 1-Propanol  (cytosol)
   Genes: k141_1014_51 or k141_622_64
Subsystem: 1 2 Propanediol Catabolism

1. S-adenosylmethione:2-demthylmenaquinone methyltransferase (menaquinone 8)
   2-Demethylmenaquinone 8 + S-Adenosyl-L-methionine + H+ -> S-Adenosyl-L-homocysteine + Menaquinol 8  (cytosol)
   Genes: k141_460_45
Subsystem: Ubiquinone Biosynthesis

1. Nalpha-(beta-alanyl)-L-histidine hydrolase IR
   L-Carnosine + H2O -> Beta-Alanine + L-Histidine  (cytosol)
   Genes: k141_1147_12 or k141_960_77
2. B alanine pyruvate aminotransferase, EC 2.6.1.18
   Beta-Alanine + Pyruvate <-> L-Alanine + Malonate semialdehyde  (cytosol)
   Genes: k141_622_10
Subsystem: beta-Alanine metabolism

1. ATP:pantetheine-4'-phosphate adenylyltransferase, EC 2.7.7.3
   ATP + H+ + Pantetheine 4'-phosphate -> Dephospho-CoA + Diphosphate  (cytosol)
   Genes: k141_1147_89
Subsystem: Cofactor and Prosthetic Group Biosynthesis, Pantothenate and CoA Biosynthesis

1. Adenosine 5'-phosphosulfate reductase;, EC 1.8.4.10
   Adenosine 5'-phosphosulfate + Reduced thioredoxin -> AMP + 2 H+ + Sulfite + Oxidized thioredoxin  (cytosol)
   Genes: k141_359_16 or k141_805_80
2. Metanesulfonate reductase  NADPH2, EC 1.8.2.2
   Methanethiol + 3 H2O + 3 NADP+ <-> 4 H+ + Methanesulfonate + 3 NADPH  (cytosol)
Subsystem: Sulfur metabolism

1. Arginase, EC 3.5.3.1
   L-Arginine + H2O -> Ornithine + Urea  (cytosol)
   Genes: k141_1062_128
Subsystem: Urea cycle/amino group metabolism

1. Arginine/ornithine antiporter
   L-Arginine [extracellular space] + Ornithine [cytosol] <-> L-Arginine [cytosol] + Ornithine [extracellular space]
   Genes: k141_776_11
Subsystem: ARG transport

1. L aspartate semialdehyde dehydrogenase  NADP
   L-Aspartate 4-semialdehyde + H2O + NADP+ -> L-Aspartate + 2 H+ + NADPH  (cytosol)
   Genes: k141_359_83
Subsystem: Alternate Carbon and Nitrogen source, Ectoine Metabolism

1. Beta ureidopropionase
   3-Ureidoisobutyrate + H2O + 2 H+ -> L-3-Amino-isobutanoate + CO2 + Ammonium  (cytosol)
   Genes: k141_960_21
Subsystem: Alternate Carbon and Nitrogen source, Nucleotide Metabolism

1. Catalase, EC 1.11.1.21, 1.11.1.6
   2 Hydrogen peroxide -> 2 H2O + O2  (cytosol)
   Genes: k141_224_13
2. Superoxide dismutase, EC 1.15.1.1
   2 H+ + 2 Superoxide anion -> Hydrogen peroxide + O2  (cytosol)
   Genes: k141_776_222 or k141_830_9
Subsystem: ROS Detoxification

1. Cellulose synthase  UDP forming
   H2O [cytosol] + 4 UDPglucose [cytosol] -> Cellulose (n=4 repeating units) [periplasm] + 4 H+ [cytosol] + 4 UDP [cytosol]
   Genes: k141_1062_134 and k141_1062_135 and k141_1062_136
Subsystem: Cell Envelope Biosynthesis, Cellulose Metabolism

1. Cyanide sulfurtransferase, EC 2.8.1.1
   Hydrogen cyanide + Thiosulfate -> H+ + Sulfite + Thiocyanate  (cytosol)
   Genes: k141_622_33 or k141_830_126
2. 3-Mercaptopyruvate:Cyanide Sulfurtransferase
   Mercaptopyruvate + Sulfite -> Pyruvate + Thiosulfate  (cytosol)
Subsystem: Sulfite metabolism

1. DHORD3, EC 1.3.3.1
   (S)-Dihydroorotate + Menaquinone 6 -> Menaquinol 6 + Orotate  (cytosol)
   Genes: k141_1098_345
Subsystem: UTP/CTP de novo Synthesis

1. Enolase-phosphatase E1, EC 3.1.3.77
   2,3-diketo-5-methylthio-1-phosphopentane + H2O -> 1,2-Dihydroxy-5-(methylthio)pent-1-en-3-one + Phosphate  (cytosol)
Subsystem: Methionine Salvage

1. Formate dehydrogenase, EC 1.2.1.2
   Formate + NAD+ -> CO2 + NADH  (cytosol)
   Genes: k141_1098_62 or k141_10_22 or k141_359_200 or k141_830_64 or (k141_1020_85 and k141_1147_149) or (k141_1147_149 and k141_359_200) or (k141_1147_149 and k141_830_64) or (k141_1147_151 and k141_1147_152 and k141_1147_153 and k141_1147_154)
Subsystem: Methane metabolism

1. Ferredoxin---NADP+ reductase, EC 1.18.1.2
   2 Reduced ferredoxin + H+ + NADP+ <-> 2 Oxidized ferredoxin + NADPH  (cytosol)
   Genes: k141_1166_67
Subsystem: Photosynthesis

1. Farnesyltranstransferase, EC 2.5.1.29
   Farnesyl diphosphate + Isopentenyl diphosphate -> Geranylgeranyl diphosphate + Diphosphate  (cytosol)
   Genes: k141_359_104 or k141_359_294 or k141_904_18
Subsystem: Cholesterol metabolism

1. GGLUCT2
   5 L Glutamyl L alanine -> 5-Oxoproline + L-Alanine  (cytosol)
Subsystem: Membrane Metabolism

1. D-glucarate transport via proton symport, reversible
   D-Glucarate [extracellular space] + H+ [extracellular space] -> D-Glucarate [cytosol] + H+ [cytosol]
   Genes: k141_830_91
2. 4-aminobutyrate/glutamate antiport
   4-Aminobutanoate [cytosol] + L-Glutamate [extracellular space] <-> 4-Aminobutanoate [extracellular space] + L-Glutamate [cytosol]
   Genes: k141_776_230
Subsystem: Putative Transporters

1. Glyoxalase I; Ni-dependent, EC 4.4.1.5
   (R)-S-Lactoylglutathione <-> Reduced glutathione + Methylglyoxal  (cytosol)
   Genes: k141_776_215
Subsystem: Calvin cycle/Pentose phosphate pathway

1. Bidirectional [NiFe] Hydrogenase, EC 1.12.1.3, 1.12.1.5
   H+ + NADPH <-> Hydrogen + NADP+  (cytosol)
   Genes: k141_224_32
Subsystem: Hydrogen production

1. Trans-hexaprenyltranstransferase, EC 2.5.1.-
   All trans Hexaprenyl diphosphate + Isopentenyl diphosphate -> All-trans-Heptaprenyl diphosphate + Diphosphate  (cytosol)
   Genes: k141_359_104
Subsystem: Teichoic acid biosynthesis

1. 2-hydroxyhepta-2,4-diene-1,7-dioate isomerase
   2-Hydroxyhepta-2-4-dienedioate <-> 2-Oxohept-3-ene-1,7-dioate  (cytosol)
   Genes: k141_1098_17
2. 2-oxo-hept-3-ene-1,7-dioate hydratase, EC 4.2.1.-
   2-Oxohept-3-ene-1,7-dioate + H2O -> 2,4-Dihydroxyhept-2-enedioate  (cytosol)
Subsystem: Tyrosine metabolism

1. Isocitrate dehydrogenase (NAD), EC 1.1.1.286, 1.1.1.41
   Isocitrate + NAD+ <-> 2-Oxoglutarate + CO2 + NADH  (cytosol)
   Genes: k141_1098_175
Subsystem: Citrate cycle (TCA cycle)

1. Isocitrate transport inout via proton symport
   H+ [extracellular space] + Isocitrate [extracellular space] -> H+ [cytosol] + Isocitrate [cytosol]
   Genes: k141_359_159
Subsystem: ICIT transport

1. B-ketoacyl synthetase (palmitate, n-C16:0), EC 2.3.1.41, 2.3.1.85
   Acetyl-CoA + 20 H+ + 7 Malonyl CoA + 14 NADPH -> 7 CO2 + 8 CoA + 6 H2O + Hexadecanoate (n-C16:0) + 14 NADP+  (cytosol)
   Genes: (k141_1098_204 and k141_1098_208) or (k141_1098_204 and k141_1098_206 and k141_1098_207 and k141_776_206) or (k141_1098_204 and k141_1098_206 and k141_1098_207 and k141_1098_208 and k141_359_300)
Subsystem: Fatty acid elongation

1. Mannase
   H2O + Mannotriose (beta-1,4) -> D-Mannose + Mannobiose (beta-1,4)  (cytosol)
2. Mannase
   H2O + Mannobiose (beta-1,4) -> 2 D-Mannose  (cytosol)
Subsystem: Mannan Metabolism

1. 2-C-methyl-D-erythritol 4-phosphate cytidylyltransferase
   2-C-methyl-D-erythritol 4-phosphate + CTP + H+ -> 4-(cytidine 5'-diphospho)-2-C-methyl-D-erythritol + Diphosphate  (cytosol)
   Genes: k141_805_16
Subsystem: Cofactor and Prosthetic Group Biosynthesis, Terpenoid backbone biosynthesis

1. 5, 10 methylenetetrahydrofolate reductase NADPH, EC 1.5.1.20
   2 H+ + 5,10-Methylenetetrahydrofolate + NADPH -> 5-Methyltetrahydrofolate + NADP+  (cytosol)
   Genes: k141_1014_10
Subsystem: Cofactor biosynthesis: Folate biosynthesis

1. NAPRTase (rev), EC 2.4.2.11
   H+ + Nicotinate + 5-Phospho-alpha-D-ribose 1-diphosphate <-> Nicotinate D-ribonucleotide + Diphosphate  (cytosol)
   Genes: k141_1098_347
2. L-aspartate oxidase, EC 1.4.1.21
   L-Aspartate + NADP+ -> 2 H+ + Iminoaspartate + NADPH  (cytosol)
Subsystem: Nicotinate and nicotinamide metabolism

1. Ammomnium proton dissociation
   H+ + Ammonia <-> Ammonium  (cytosol)
   Genes: none (spontaneous)
Subsystem: Other

1. Nucleoside-triphosphatase (ATP), EC 3.6.1.15, 3.6.1.3, 3.6.1.5, 3.6.1.8, 3.6.3.1, 3.6.3.10, 3.6.3.11, 3.6.3.12, 3.6.3.14, 3.6.3.15, 3.6.3.16, 3.6.3.17, 3.6.3.18, 3.6.3.19, 3.6.3.2, 3.6.3.20, 3.6.3.21, 3.6.3.22, 3.6.3.23, 3.6.3.24, 3.6.3.25, 3.6.3.26, 3.6.3.27, 3.6.3.28, 3.6.3.29, 3.6.3.3, 3.6.3.30, 3.6.3.31, 3.6.3.32, 3.6.3.33, 3.6.3.34, 3.6.3.35, 3.6.3.36, 3.6.3.37, 3.6.3.38, 3.6.3.39, 3.6.3.4, 3.6.3.40, 3.6.3.41, 3.6.3.42, 3.6.3.43, 3.6.3.44, 3.6.3.46, 3.6.3.47, 3.6.3.48, 3.6.3.49, 3.6.3.5, 3.6.3.50, 3.6.3.51, 3.6.3.52, 3.6.3.53, 3.6.3.54, 3.6.3.6, 3.6.3.7, 3.6.3.8, 3.6.3.9, 3.6.4.1, 3.6.4.10, 3.6.4.11, 3.6.4.12, 3.6.4.13, 3.6.4.2, 3.6.4.3, 3.6.4.4, 3.6.4.5, 3.6.4.6, 3.6.4.7, 3.6.4.8, 3.6.4.9
   ATP + H2O -> ADP + H+ + Phosphate  (cytosol)
   Genes: k141_359_57 or k141_904_92
2. ATP maintenance requirement, EC 3.6.1.15, 3.6.1.3, 3.6.1.5
   ATP + H2O -> ADP + H+ + Phosphate  (cytosol)
Subsystem: Biomass and maintenance functions

1. PC2DHG
   Dihydrosirohydrochlorin + NADP+ -> H+ + NADPH + Sirohydrochlorin  (cytosol)
   Genes: k141_776_300
Subsystem: Porphyrin and chlorophyll metabolism

1. Pyruvate dehydrogenase (lipoamide), EC 1.2.4.1
   H+ + Lipoamide + Pyruvate -> S-Acetyldihydrolipoamide + CO2  (cytosol)
   Genes: k141_1062_85 or (k141_1062_85 and k141_1166_90)
2. Pyruvate dehydrogenase (dihydrolipoamide) reversible, EC 2.3.1.12, 2.3.1.168
   S-Acetyldihydrolipoamide + CoA <-> Acetyl-CoA + Dihydrolipoamide  (cytosol)
   Genes: k141_1062_84 or k141_1166_90
Subsystem: Gluconeogenesis

1. Phenethylamine oxidase, EC 1.4.3.21, 1.4.3.22, 1.4.3.4, 1.4.3.6
   H2O + O2 + Phenethylamine -> Hydrogen peroxide + Ammonium + Phenylacetaldehyde  (cytosol)
2. D Amino acid dehydrogenase  phe D
   FAD + H2O + D-phenylalanine + 2 H+ -> FADH2 + Ammonium + Phenylpyruvate  (cytosol)
   Genes: k141_776_334
Subsystem: Phenylalanine metabolism

1. Phosphoenolpyruvate carboxylase
   Bicarbonate + Phosphoenolpyruvate -> Oxaloacetate + Phosphate  (cytosol)
   Genes: k141_1147_21
Subsystem: Pyruvate metabolism/TCA Reactions

1. PHCHGS
   L 1 Pyrroline 3 hydroxy 5 carboxylate + H2O + H+ <-> L 4 Hydroxyglutamate semialdehyde  (cytosol)
Subsystem: Glyoxylate Biosynthesis

1. 4'-Phosphopantothenate:L-cysteine ligase, EC 6.3.2.5
   D-4'-Phosphopantothenate + ATP + L-Cysteine -> N-((R)-4-Phosphopantothenoyl)-L-cysteine + AMP + H+ + Diphosphate  (cytosol)
   Genes: k141_1147_99
Subsystem: CoA Biosynthesis

1. Phenylpyruvate decarboxylase, EC 4.1.1.-, 4.1.1.43
   H+ + Phenylpyruvate -> CO2 + Phenylacetaldehyde  (cytosol)
   Genes: k141_1098_221
Subsystem: Aromatic Compounds Degradation, Phenylacetyl CoA Catabolom

1. Pseudouridylate synthase
   Alpha-D-Ribose 5-phosphate + Uracil -> H2O + Pseudouridine 5 phosphate  (cytosol)
   Genes: k141_1098_214 or k141_960_107
Subsystem: Translation

1. Pyridoxine oxidase, EC 1.1.3.12, 1.4.3.5
   O2 + Pyridoxine -> Hydrogen peroxide + Pyridoxal  (cytosol)
   Genes: k141_776_210 or k141_776_282
Subsystem: Vitamin B6 metabolism

1. Pyridoxal oxidase, EC 1.4.3.5
   2 Hydrogen peroxide + Pyridoxamine -> 2 H2O + Ammonium + 0.5 O2 + Pyridoxal  (cytosol)
   Genes: k141_776_210
Subsystem: Pyridoxine Metabolism

1. Raffinose hydrolyzing enzyme, EC 3.2.1.26
   H2O + Raffinose -> D-Fructose + Melibiose  (cytosol)
   Genes: k141_805_62
Subsystem: Raffinose Metabolism

1. D-ribulokinase (D-ribulose), EC 2.7.1.16, 2.7.1.47
   ATP + D-Ribulose -> ADP + H+ + D-Ribulose 5-phosphate  (cytosol)
   Genes: k141_830_112
Subsystem: Pentose and glucuronate interconversions

1. Superoxide dismutase, EC 1.15.1.1
   2 H+ + 2 Superoxide anion -> Hydrogen peroxide + O2  (periplasm)
   Genes: k141_776_154
Subsystem: superoxide radicals degradation

1. Sucrose phosphate synthase, EC 2.4.1.14
   D-Fructose 6-phosphate + UDPglucose -> H+ + Sucrose 6-phosphate + UDP  (cytosol)
   Genes: k141_1147_85
Subsystem: Glycogen and sucrose metabolism

1. Succinate:fumarate antiporter
   Fumarate [extracellular space] + Succinate [cytosol] <-> Fumarate [cytosol] + Succinate [extracellular space]
   Genes: k141_1014_146
Subsystem: FUM transport

1. Ferredoxin-sulfite reductase, EC 1.8.7.1
   6 Reduced ferredoxin + 8 H+ + Sulfite -> 6 Oxidized ferredoxin + 3 H2O + Hydrogen sulfide  (cytosol)
   Genes: k141_805_9
Subsystem: Sulfur Cysteine and methionine metabolism

1. THZSN
   L-Cysteine + 1-deoxy-D-xylulose + L-Tyrosine -> 4-Hydroxy-benzyl alcohol + 4-Methyl-5-(2-hydroxyethyl)-thiazole + CO2 + H2O + 2 H+ + Ammonium + Pyruvate  (cytosol)
   Genes: k141_622_45
Subsystem: Thiamin Biosynthesis

1. UDP-N-acetyl-D-glucosamine 2-epimerase (Hydrolysis), EC 3.2.1.183, 5.1.3.14, 5.1.3.7
   H2O + UDP-N-acetyl-D-glucosamine <-> N-Acetyl-D-mannosamine + H+ + UDP  (cytosol)
   Genes: k141_1147_77 or k141_359_20
2. UDP-N-acetylglucosamine 4-epimerase, EC 5.1.3.2, 5.1.3.7
   UDP-N-acetyl-D-glucosamine <-> UDP-N-acetyl-D-galactosamine  (cytosol)
   Genes: k141_1062_31 or k141_1147_77
Subsystem: Aminosugar metabolism

1. Urease, EC 3.5.1.5
   H2O + 2 H+ + Urea -> CO2 + 2 Ammonium  (cytosol)
   Genes: (k141_1084_125 and k141_1084_127) or (k141_1084_129 and k141_1084_130) or (k141_1084_125 and k141_1084_126 and k141_1084_127) or (k141_1084_125 and k141_1084_127 and k141_1084_130) or (k141_1084_125 and k141_1084_126 and k141_1084_127 and k141_1084_130) or (k141_1084_124 and k141_1084_125 and k141_1084_126 and k141_1084_127 and k141_1084_128 and k141_1084_129 and k141_1084_130)
Subsystem: UREA CYCLE